SRR9274770.asm1 (Gibbons-Lab/2021_microbiome_course_data): Vitamins and Cofactor Biosynthesis
Organism: an organism or community that the file does not name
7 reactions and 4 genes.
The model file names no subsystems; reactions are grouped by the subsystem or pathway that their identifiers have in BiGG, VMH, KEGG or MetaCyc, so a group may be only a fragment of its pathway.

- Adenosyl-cobyric acid + 1-Aminopropan-2-ol + ATP => Adenosyl cobinamide + ADP + H+ + Phosphate in the cytosol. Adenosylcobinamide-phosphate synthase (EC 6.3.1.10), encoded by k79_58_17. KEGG R07302; MetaNetX MNXR95438.
- Adenosyl-cobyric acid + D-1-Aminopropan-2-ol O-phosphate + ATP => Adenosyl cobinamide phosphate + ADP + H+ + Phosphate in the cytosol. Adenosylcobinamide-phosphate synthase (EC 6.3.1.10), encoded by k79_58_17. Rhea 21896, 21897; KEGG R06529; MetaNetX MNXR95439.
- 4-Amino-5-hydroxymethyl-2-methylpyrimidine + CTP => 4-Amino-2-methyl-5-phosphomethylpyrimidine + CDP + H+ in the cytosol. Hydroxymethylpyrimidine kinase (CTP), encoded by k79_47_25. MetaNetX MNXR143165.
- 4-Amino-5-hydroxymethyl-2-methylpyrimidine + UTP => 4-Amino-2-methyl-5-phosphomethylpyrimidine + H+ + UDP in the cytosol. Hydroxymethylpyrimidine kinase (UTP), encoded by k79_47_25. MetaNetX MNXR143166.
- 4-Amino-5-hydroxymethyl-2-methylpyrimidine + GTP => 4-Amino-2-methyl-5-phosphomethylpyrimidine + GDP + H+ in the cytosol. Hydroxymethylpyrimidine kinase (GTP), encoded by k79_47_25. MetaNetX MNXR143167.
- FADH2 + H+ + 5,10-Methylenetetrahydrofolate => 5-Methyltetrahydrofolate + FAD in the cytosol. 5,10-methylenetetrahydrofolate reductase (FADH2) (EC 1.7.99.5), encoded by k79_234_41. MetaNetX MNXR101753.
- D-4'-Phosphopantothenate + CTP + L-Cysteine => N-((R)-4-Phosphopantothenoyl)-L-cysteine + CDP + H+ + Phosphate in the cytosol. Phosphopantothenate-cysteine ligase (EC 6.3.2.5), encoded by k79_42_9. MetaNetX MNXR103118.